Pyrimidine catabolism in Dorea formicigenerans ATCC 27755
Subsystem of Dorea formicigenerans ATCC 27755 (cgj-tang/MAMBO_MCMC_run), a genome-scale metabolic model of Dorea formicigenerans ATCC 27755. It holds 4 reactions and 3 genes.
The model file names no subsystems; reactions are grouped by the subsystem or pathway that their identifiers have in BiGG, VMH, KEGG or MetaCyc, so a group may be only a fragment of its pathway.

- dCTP + 2 Water => dUMP + Ammonium + Diphosphate in the cytosol. dCTP aminohydrolase (dUMP-forming), encoded by g.1356.peg.1626 [g195].
- Water + P1,P4-Bis(5-uridyl) tetraphosphate; UppppU <=> 2 proton + UMP + UTP in the cytosol. P1,P4-Bis(5-nucleosyl)-tetraphosphate nucleotidohydrolase (EC 3.6.1.17), encoded by g.1356.peg.1235 [g601].
- 5,6-dihydrouracil + Nicotinamide adenine dinucleotide => proton + Nicotinamide adenine dinucleotide - reduced + uracil in the cytosol. 5,6-Dihydrouracil:NAD+ oxidoreductase Pyrimidine metabolism EC:1.3.1.1, encoded by g.1356.peg.1017 [g509].
- proton + Nicotinamide adenine dinucleotide - reduced + Thymine => 5,6-dihydrothymine + Nicotinamide adenine dinucleotide in the cytosol. 5,6-Dihydrothymine:NAD+ oxidoreductase Pyrimidine metabolism EC:1.3.1.1, encoded by g.1356.peg.1017 [g509].

Genes: g.1356.peg.1626, g.1356.peg.1235, g.1356.peg.1017